Transport in Saccharomyces cerevisiae S288C (part 17 of 40)
Subsystem of modelSCE_PHO (edkerk/pcSecYeastSpecies), a genome-scale metabolic model of Saccharomyces cerevisiae S288C. It holds 9745 reactions and 290 genes.
The model file names no subsystems; reactions are grouped by the subsystem or pathway that their identifiers have in BiGG, VMH, KEGG or MetaCyc, so a group may be only a fragment of its pathway.

4139. YDR039C_COPII_common_ERGLA_Ypt1p_Uso1p_bug1p_Bet3p_Bet5p_Trs20p_Trs23p_Trs31p_Trs33p COPII fusion
   H2O [cytoplasm] + GTP [cytoplasm] + YDR039C_COP_coated [cytoplasm] -> H+ [cytoplasm] + phosphate [cytoplasm] + GDP [cytoplasm] + YDR039C [Golgi]

4140. YDR039C mature LDSV Arf1p Sec3p Sec5p Sec6p Sec8p Sec10p Sec15p Exo70p Exo84p Sec4p Chc1p Clc1p
   H2O [cytoplasm] + GTP [cytoplasm] + YDR039C_mature [Golgi] -> H+ [cytoplasm] + phosphate [cytoplasm] + GDP [cytoplasm] + YDR039C_folding [cell envelope]

4141. r_4224_2_complex_formation
   YDR039C_folding [cell envelope] -> r_4224_2_complex [cytoplasm]

4142. YDR040C_Post_translation_PSTA_sec_BIP_NEFS_complex
   27 H2O [cytoplasm] + 27 ATP [cytoplasm] + YDR040C_translocate_3 [cytoplasm] -> 27 H+ [cytoplasm] + 27 phosphate [cytoplasm] + 27 ADP [cytoplasm] + YDR040C [endoplasmic reticulum]

4143. YDR040C_Survaliancecplx formation of misfoled protein_Yos9p_Hrd1p_Hrd3p
   8 Ubiquitin_for_Transfer [cytoplasm] + YDR040C_misf_G5 [endoplasmic reticulum] -> 8 Ubiquitin [cytoplasm] + YDR040C_misf_G6 [cytoplasm]

4144. YDR040C_COPII_common_ERGLA_Sec12p_Sar1p_Sec23p_Sec24p_Erv29p COPII formation
   YDR040C_COP_coated [endoplasmic reticulum] -> YDR040C_COP_coated [cytoplasm]

4145. YDR040C_COPII_common_ERGLA_Ypt1p_Uso1p_bug1p_Bet3p_Bet5p_Trs20p_Trs23p_Trs31p_Trs33p COPII fusion
   H2O [cytoplasm] + GTP [cytoplasm] + YDR040C_COP_coated [cytoplasm] -> H+ [cytoplasm] + phosphate [cytoplasm] + GDP [cytoplasm] + YDR040C [Golgi]

4146. YDR040C mature LDSV Arf1p Sec3p Sec5p Sec6p Sec8p Sec10p Sec15p Exo70p Exo84p Sec4p Chc1p Clc1p
   H2O [cytoplasm] + GTP [cytoplasm] + YDR040C_mature [Golgi] -> H+ [cytoplasm] + phosphate [cytoplasm] + GDP [cytoplasm] + YDR040C_folding [cell envelope]

4147. r_4224_3_complex_formation
   YDR040C_folding [cell envelope] -> r_4224_3_complex [cytoplasm]

4148. YDR044W_Post_translation_PSTA_sec_BIP_NEFS_complex
   8 H2O [cytoplasm] + 8 ATP [cytoplasm] + YDR044W_translocate_3 [cytoplasm] -> 8 H+ [cytoplasm] + 8 phosphate [cytoplasm] + 8 ADP [cytoplasm] + YDR044W [endoplasmic reticulum]

4149. YDR044W_DSB_Survaliancecplx formation of misfoled protein_Yos9p_Hrd1p_Hrd3p
   8 Ubiquitin_for_Transfer [cytoplasm] + YDR044W_DSB_misf_G5 [endoplasmic reticulum] -> 8 Ubiquitin [cytoplasm] + YDR044W_DSB_misf_G6 [cytoplasm]

4150. YDR044W_DSB_COPII_common_ERGLA_Sec12p_Sar1p_Sec23p_Sec24p_Erv29p COPII formation
   YDR044W_DSB_COP_coated [endoplasmic reticulum] -> YDR044W_DSB_COP_coated [cytoplasm]

4151. YDR044W_DSB_COPII_common_ERGLA_Ypt1p_Uso1p_bug1p_Bet3p_Bet5p_Trs20p_Trs23p_Trs31p_Trs33p COPII fusion
   H2O [cytoplasm] + GTP [cytoplasm] + YDR044W_DSB_COP_coated [cytoplasm] -> H+ [cytoplasm] + phosphate [cytoplasm] + GDP [cytoplasm] + YDR044W_DSB [Golgi]

4152. YDR044W DSB mature transportFromGolgiToOthercompartment
   YDR044W_DSB_mature [Golgi] -> YDR044W_folding [cytoplasm]

4153. YDR046C_Post_translation_PSTA_sec_BIP_NEFS_complex
   15 H2O [cytoplasm] + 15 ATP [cytoplasm] + YDR046C_translocate_3 [cytoplasm] -> 15 H+ [cytoplasm] + 15 phosphate [cytoplasm] + 15 ADP [cytoplasm] + YDR046C [endoplasmic reticulum]

4154. YDR046C_Survaliancecplx formation of misfoled protein_Yos9p_Hrd1p_Hrd3p
   8 Ubiquitin_for_Transfer [cytoplasm] + YDR046C_misf_G5 [endoplasmic reticulum] -> 8 Ubiquitin [cytoplasm] + YDR046C_misf_G6 [cytoplasm]

4155. YDR046C_COPII_common_ERGLA_Sec12p_Sar1p_Sec23p_Sec24p_Erv29p COPII formation
   YDR046C_COP_coated [endoplasmic reticulum] -> YDR046C_COP_coated [cytoplasm]

4156. YDR046C_COPII_common_ERGLA_Ypt1p_Uso1p_bug1p_Bet3p_Bet5p_Trs20p_Trs23p_Trs31p_Trs33p COPII fusion
   H2O [cytoplasm] + GTP [cytoplasm] + YDR046C_COP_coated [cytoplasm] -> H+ [cytoplasm] + phosphate [cytoplasm] + GDP [cytoplasm] + YDR046C [Golgi]

4157. YDR046C mature LDSV Arf1p Sec3p Sec5p Sec6p Sec8p Sec10p Sec15p Exo70p Exo84p Sec4p Chc1p Clc1p
   H2O [cytoplasm] + GTP [cytoplasm] + YDR046C_mature [Golgi] -> H+ [cytoplasm] + phosphate [cytoplasm] + GDP [cytoplasm] + YDR046C_folding [cell envelope]

4158. r_1183_3_fwd_complex_formation
   YDR046C_folding [cell envelope] -> r_1183_3_fwd_complex [cytoplasm]

4159. r_1183_3_rvs_complex_formation
   YDR046C_folding [cell envelope] -> r_1183_3_rvs_complex [cytoplasm]

4160. r_1192_4_fwd_complex_formation
   YDR046C_folding [cell envelope] -> r_1192_4_fwd_complex [cytoplasm]

4161. r_1192_4_rvs_complex_formation
   YDR046C_folding [cell envelope] -> r_1192_4_rvs_complex [cytoplasm]

4162. r_1205_4_fwd_complex_formation
   YDR046C_folding [cell envelope] -> r_1205_4_fwd_complex [cytoplasm]

4163. r_1205_4_rvs_complex_formation
   YDR046C_folding [cell envelope] -> r_1205_4_rvs_complex [cytoplasm]

4164. r_1211_4_fwd_complex_formation
   YDR046C_folding [cell envelope] -> r_1211_4_fwd_complex [cytoplasm]

4165. r_1211_4_rvs_complex_formation
   YDR046C_folding [cell envelope] -> r_1211_4_rvs_complex [cytoplasm]

4166. r_1214_3_fwd_complex_formation
   YDR046C_folding [cell envelope] -> r_1214_3_fwd_complex [cytoplasm]

4167. r_1214_3_rvs_complex_formation
   YDR046C_folding [cell envelope] -> r_1214_3_rvs_complex [cytoplasm]

4168. r_1215_3_fwd_complex_formation
   YDR046C_folding [cell envelope] -> r_1215_3_fwd_complex [cytoplasm]

4169. r_1215_3_rvs_complex_formation
   YDR046C_folding [cell envelope] -> r_1215_3_rvs_complex [cytoplasm]

4170. r_1218_3_fwd_complex_formation
   YDR046C_folding [cell envelope] -> r_1218_3_fwd_complex [cytoplasm]

4171. r_1218_3_rvs_complex_formation
   YDR046C_folding [cell envelope] -> r_1218_3_rvs_complex [cytoplasm]

4172. r_1219_3_fwd_complex_formation
   YDR046C_folding [cell envelope] -> r_1219_3_fwd_complex [cytoplasm]

4173. r_1219_3_rvs_complex_formation
   YDR046C_folding [cell envelope] -> r_1219_3_rvs_complex [cytoplasm]

4174. r_1223_4_fwd_complex_formation
   YDR046C_folding [cell envelope] -> r_1223_4_fwd_complex [cytoplasm]

4175. r_1223_4_rvs_complex_formation
   YDR046C_folding [cell envelope] -> r_1223_4_rvs_complex [cytoplasm]

4176. r_1224_4_fwd_complex_formation
   YDR046C_folding [cell envelope] -> r_1224_4_fwd_complex [cytoplasm]

4177. r_1224_4_rvs_complex_formation
   YDR046C_folding [cell envelope] -> r_1224_4_rvs_complex [cytoplasm]

4178. Importing YDR058C into m
   YDR058C_peptide [cytoplasm] -> YDR058C_peptide [mitochondrion]

4179. export YDR058C subunit from m
   YDR058C_subunit [mitochondrion] -> YDR058C_subunit [cytoplasm]

4180. YDR062W_Post_translation_PSTA_sec_BIP_NEFS_complex
   14 H2O [cytoplasm] + 14 ATP [cytoplasm] + YDR062W_translocate_3 [cytoplasm] -> 14 H+ [cytoplasm] + 14 phosphate [cytoplasm] + 14 ADP [cytoplasm] + YDR062W [endoplasmic reticulum]

4181. YDR062W_ERADM_sec_Sbh1p_Sss1p_Ssh1p_Cdc48p_Ubx2p_Ufd1p_Npl4p_complex
   8 Ubiquitin_for_Transfer [cytoplasm] + YDR062W_misf_G5 [endoplasmic reticulum] -> 8 Ubiquitin [cytoplasm] + YDR062W_misf_G6 [cytoplasm]

4182. YDR062W_COPII_common_ERGLA_Sec12p_Sar1p_Sec23p_Sec24p_Erv29p COPII formation
   YDR062W_COP_coated [endoplasmic reticulum] -> YDR062W_COP_coated [cytoplasm]

4183. YDR062W_COPII_common_ERGLA_Ypt1p_Uso1p_bug1p_Bet3p_Bet5p_Trs20p_Trs23p_Trs31p_Trs33p COPII fusion
   H2O [cytoplasm] + GTP [cytoplasm] + YDR062W_COP_coated [cytoplasm] -> H+ [cytoplasm] + phosphate [cytoplasm] + GDP [cytoplasm] + YDR062W [Golgi]

4184. YDR062W mature GLER COPI formation Arf1p Gea1p Gea2p Rer1p Erd2p Cop1p Sec26p Sec27p Sec21p Ret2p Sec28p Ret3p
   2 H2O [cytoplasm] + 2 GTP [cytoplasm] + YDR062W_mature [Golgi] -> 2 H+ [cytoplasm] + 2 phosphate [cytoplasm] + 2 GDP [cytoplasm] + YDR062W_mature_COPI_G1 [cytoplasm]

4185. YDR062W mature GLER COPI uncoating and fission Rer1p Ret2p Cop1p Sec27p Sec21p Bet1p
   YDR062W_mature_COPI_G1 [cytoplasm] -> YDR062W_mature [endoplasmic reticulum]

4186. YDR062W_mature_GLER3_final demand
   YDR062W_mature [endoplasmic reticulum] -> YDR062W_folding [endoplasmic reticulum membrane]

4187. r_0993_2_complex_formation
   YDR062W_folding [endoplasmic reticulum membrane] + YMR296C_folding [endoplasmic reticulum membrane] -> r_0993_2_complex [cytoplasm]

4188. YDR093W_Post_translation_PSTA_sec_BIP_NEFS_complex
   40 H2O [cytoplasm] + 40 ATP [cytoplasm] + YDR093W_translocate_3 [cytoplasm] -> 40 H+ [cytoplasm] + 40 phosphate [cytoplasm] + 40 ADP [cytoplasm] + YDR093W [endoplasmic reticulum]

4189. YDR093W_Survaliancecplx formation of misfoled protein_Yos9p_Hrd1p_Hrd3p
   8 Ubiquitin_for_Transfer [cytoplasm] + YDR093W_misf_G5 [endoplasmic reticulum] -> 8 Ubiquitin [cytoplasm] + YDR093W_misf_G6 [cytoplasm]

4190. YDR093W_COPII_common_ERGLA_Sec12p_Sar1p_Sec23p_Sec24p_Erv29p COPII formation
   YDR093W_COP_coated [endoplasmic reticulum] -> YDR093W_COP_coated [cytoplasm]

4191. YDR093W_COPII_common_ERGLA_Ypt1p_Uso1p_bug1p_Bet3p_Bet5p_Trs20p_Trs23p_Trs31p_Trs33p COPII fusion
   H2O [cytoplasm] + GTP [cytoplasm] + YDR093W_COP_coated [cytoplasm] -> H+ [cytoplasm] + phosphate [cytoplasm] + GDP [cytoplasm] + YDR093W [Golgi]

4192. YDR093W mature LDSV Arf1p Sec3p Sec5p Sec6p Sec8p Sec10p Sec15p Exo70p Exo84p Sec4p Chc1p Clc1p
   H2O [cytoplasm] + GTP [cytoplasm] + YDR093W_mature [Golgi] -> H+ [cytoplasm] + phosphate [cytoplasm] + GDP [cytoplasm] + YDR093W_folding [cell envelope]

4193. r_4457_fwd_complex_formation
   YDR093W_folding [cell envelope] -> r_4457_fwd_complex [cytoplasm]

4194. r_4457_rvs_complex_formation
   YDR093W_folding [cell envelope] -> r_4457_rvs_complex [cytoplasm]

4195. Importing YDR098C into n
   YDR098C_peptide [cytoplasm] -> YDR098C_peptide [nucleus]

4196. export YDR098C subunit from n
   YDR098C_subunit [nucleus] -> YDR098C_subunit [cytoplasm]

4197. YDR105C Signal peptidase
   H2O [cytoplasm] + YDR105C_translocate_3 [cytoplasm] -> YDR105C [endoplasmic reticulum] + YDR105C_sp [endoplasmic reticulum]

4198. YDR105C_export sp to cytosol
   YDR105C_sp [endoplasmic reticulum] -> YDR105C_sp [cytoplasm]

4199. YDR105C_Survaliancecplx formation of misfoled protein_Yos9p_Hrd1p_Hrd3p
   8 Ubiquitin_for_Transfer [cytoplasm] + YDR105C_misf_G5 [endoplasmic reticulum] -> 8 Ubiquitin [cytoplasm] + YDR105C_misf_G6 [cytoplasm]

4200. YDR105C_COPII_common_ERGLA_Sec12p_Sar1p_Sec23p_Sec24p_Erv29p COPII formation
   YDR105C_COP_coated [endoplasmic reticulum] -> YDR105C_COP_coated [cytoplasm]

4201. YDR105C_COPII_common_ERGLA_Ypt1p_Uso1p_bug1p_Bet3p_Bet5p_Trs20p_Trs23p_Trs31p_Trs33p COPII fusion
   H2O [cytoplasm] + GTP [cytoplasm] + YDR105C_COP_coated [cytoplasm] -> H+ [cytoplasm] + phosphate [cytoplasm] + GDP [cytoplasm] + YDR105C [Golgi]

4202. YDR105C mature CPYI Gga1p Gga2p Arf1p Apl4p Apl2p Apm1p Aps1p Chc1p Clc1p Pep12p Vps45p Vps5p Swa2p
   4 H2O [cytoplasm] + 4 GTP [cytoplasm] + YDR105C_mature [Golgi] -> 4 H+ [cytoplasm] + 4 phosphate [cytoplasm] + 4 GDP [cytoplasm] + YDR105C_mature_CPY_G1 [vacuole]

4203. YDR105C mature CPYII Vps4p Vps27p Apl6p Aps3p Apm3p Apl5p Vam3p
   H2O [cytoplasm] + ATP [cytoplasm] + YDR105C_mature_CPY_G1 [vacuole] -> H+ [cytoplasm] + phosphate [cytoplasm] + ADP [cytoplasm] + YDR105C_folding [vacuole]

4204. r_1217_6_fwd_complex_formation
   YDR105C_folding [vacuole] -> r_1217_6_fwd_complex [cytoplasm]

4205. r_1217_6_rvs_complex_formation
   YDR105C_folding [vacuole] -> r_1217_6_rvs_complex [cytoplasm]

4206. YDR135C_Post_translation_PSTA_sec_BIP_NEFS_complex
   38 H2O [cytoplasm] + 38 ATP [cytoplasm] + YDR135C_translocate_3 [cytoplasm] -> 38 H+ [cytoplasm] + 38 phosphate [cytoplasm] + 38 ADP [cytoplasm] + YDR135C [endoplasmic reticulum]

4207. YDR135C_Survaliancecplx formation of misfoled protein_Yos9p_Hrd1p_Hrd3p
   8 Ubiquitin_for_Transfer [cytoplasm] + YDR135C_misf_G5 [endoplasmic reticulum] -> 8 Ubiquitin [cytoplasm] + YDR135C_misf_G6 [cytoplasm]

4208. YDR135C_COPII_common_ERGLA_Sec12p_Sar1p_Sec23p_Sec24p_Erv29p COPII formation
   YDR135C_COP_coated [endoplasmic reticulum] -> YDR135C_COP_coated [cytoplasm]

4209. YDR135C_COPII_common_ERGLA_Ypt1p_Uso1p_bug1p_Bet3p_Bet5p_Trs20p_Trs23p_Trs31p_Trs33p COPII fusion
   H2O [cytoplasm] + GTP [cytoplasm] + YDR135C_COP_coated [cytoplasm] -> H+ [cytoplasm] + phosphate [cytoplasm] + GDP [cytoplasm] + YDR135C [Golgi]

4210. YDR135C_mature_Direct vacuol transit pathway_Apl6p_Aps3p_Apm3p_Apl5p_Vam3p_Clc1p_Chc1p_Arf1p_Swa2p_Vps1p
   4 H2O [cytoplasm] + 4 GTP [cytoplasm] + YDR135C_mature [Golgi] -> 4 H+ [cytoplasm] + 4 phosphate [cytoplasm] + 4 GDP [cytoplasm] + YDR135C_folding [vacuolar membrane]

4211. r_0964_complex_formation
   YDR135C_folding [vacuolar membrane] -> r_0964_complex [cytoplasm]

4212. r_1168_1_fwd_complex_formation
   YDR135C_folding [vacuolar membrane] -> r_1168_1_fwd_complex [cytoplasm]

4213. r_1168_1_rvs_complex_formation
   YDR135C_folding [vacuolar membrane] -> r_1168_1_rvs_complex [cytoplasm]

4214. Importing YDR148C into m
   YDR148C_peptide [cytoplasm] -> YDR148C_peptide [mitochondrion]

4215. export YDR148C subunit from m
   YDR148C_subunit [mitochondrion] -> YDR148C_subunit [cytoplasm]

4216. Importing YDR173C into n
   YDR173C_peptide [cytoplasm] -> YDR173C_peptide [nucleus]

4217. export YDR173C subunit from n
   YDR173C_subunit [nucleus] -> YDR173C_subunit [cytoplasm]

4218. Importing YDR178W into m
   YDR178W_peptide [cytoplasm] -> YDR178W_peptide [mitochondrion]

4219. export YDR178W subunit from m
   YDR178W_subunit [mitochondrion] -> YDR178W_subunit [cytoplasm]

4220. Importing YDR191W into n
   YDR191W_peptide [cytoplasm] -> YDR191W_peptide [nucleus]

4221. export YDR191W subunit from n
   YDR191W_subunit [nucleus] -> YDR191W_subunit [cytoplasm]

4222. YDR196C_Post_translation_PSTA_sec_BIP_NEFS_complex
   6 H2O [cytoplasm] + 6 ATP [cytoplasm] + YDR196C_translocate_3 [cytoplasm] -> 6 H+ [cytoplasm] + 6 phosphate [cytoplasm] + 6 ADP [cytoplasm] + YDR196C [endoplasmic reticulum]

4223. YDR196C_Survaliancecplx formation of misfoled protein_Yos9p_Hrd1p_Hrd3p
   8 Ubiquitin_for_Transfer [cytoplasm] + YDR196C_misf_G5 [endoplasmic reticulum] -> 8 Ubiquitin [cytoplasm] + YDR196C_misf_G6 [cytoplasm]

4224. YDR196C_COPII_common_ERGLA_Sec12p_Sar1p_Sec23p_Sec24p_Erv29p COPII formation
   YDR196C_COP_coated [endoplasmic reticulum] -> YDR196C_COP_coated [cytoplasm]

4225. YDR196C_COPII_common_ERGLA_Ypt1p_Uso1p_bug1p_Bet3p_Bet5p_Trs20p_Trs23p_Trs31p_Trs33p COPII fusion
   H2O [cytoplasm] + GTP [cytoplasm] + YDR196C_COP_coated [cytoplasm] -> H+ [cytoplasm] + phosphate [cytoplasm] + GDP [cytoplasm] + YDR196C [Golgi]

4226. YDR196C mature GLER COPI formation Arf1p Gea1p Gea2p Rer1p Erd2p Cop1p Sec26p Sec27p Sec21p Ret2p Sec28p Ret3p
   2 H2O [cytoplasm] + 2 GTP [cytoplasm] + YDR196C_mature [Golgi] -> 2 H+ [cytoplasm] + 2 phosphate [cytoplasm] + 2 GDP [cytoplasm] + YDR196C_mature_COPI_G1 [cytoplasm]

4227. YDR196C mature GLER COPI uncoating and fission Rer1p Ret2p Cop1p Sec27p Sec21p Bet1p
   YDR196C_mature_COPI_G1 [cytoplasm] -> YDR196C_mature [endoplasmic reticulum]

4228. Importing YDR204W into m
   YDR204W_peptide [cytoplasm] -> YDR204W_peptide [mitochondrion]

4229. export YDR204W subunit from m
   YDR204W_subunit [mitochondrion] -> YDR204W_subunit [cytoplasm]

4230. Importing YDR208W into n
   YDR208W_peptide [cytoplasm] -> YDR208W_peptide [nucleus]

4231. export YDR208W subunit from n
   YDR208W_subunit [nucleus] -> YDR208W_subunit [cytoplasm]

4232. Importing YDR231C into m
   YDR231C_peptide [cytoplasm] -> YDR231C_peptide [mitochondrion]

4233. export YDR231C subunit from m
   YDR231C_subunit [mitochondrion] -> YDR231C_subunit [cytoplasm]

4234. Importing YDR232W into m
   YDR232W_peptide [cytoplasm] -> YDR232W_peptide [mitochondrion]

4235. export YDR232W subunit from m
   YDR232W_subunit [mitochondrion] -> YDR232W_subunit [cytoplasm]

4236. Importing YDR234W into m
   YDR234W_peptide [cytoplasm] -> YDR234W_peptide [mitochondrion]

4237. export YDR234W subunit from m
   YDR234W_subunit [mitochondrion] -> YDR234W_subunit [cytoplasm]

4238. Importing YDR236C into m
   YDR236C_peptide [cytoplasm] -> YDR236C_peptide [mitochondrion]

4239. export YDR236C subunit from m
   YDR236C_subunit [mitochondrion] -> YDR236C_subunit [cytoplasm]

4240. Importing YDR256C into m
   YDR256C_peptide [cytoplasm] -> YDR256C_peptide [mitochondrion]

4241. export YDR256C subunit from m
   YDR256C_subunit [mitochondrion] -> YDR256C_subunit [cytoplasm]

4242. YDR261C Signal peptidase
   H2O [cytoplasm] + YDR261C_translocate_3 [cytoplasm] -> YDR261C [endoplasmic reticulum] + YDR261C_sp [endoplasmic reticulum]

4243. YDR261C_export sp to cytosol
   YDR261C_sp [endoplasmic reticulum] -> YDR261C_sp [cytoplasm]

4244. YDR261C_M9_Survaliancecplx formation of misfoled protein_Yos9p_Hrd1p_Hrd3p
   8 Ubiquitin_for_Transfer [cytoplasm] + YDR261C_M9_misf_G5 [endoplasmic reticulum] -> 8 Ubiquitin [cytoplasm] + YDR261C_M9_misf_G6 [cytoplasm]

4245. YDR261C M9 ERAD sec Dsk2p Rad23p Png1p Uba1p complex
   YDR261C_M9_misf_G6 [cytoplasm] -> 30 N-acetyl-alpha-D-glucosamine 1-phosphate [cytoplasm] + 105 D-mannose [endoplasmic reticulum] + YDR261C_misfolding [cytoplasm]

4246. YDR261C_M8_COPII_common_ERGLA_Sec12p_Sar1p_Sec23p_Sec24p_Erv29p COPII formation
   YDR261C_M8_COP_coated [endoplasmic reticulum] -> YDR261C_M8_COP_coated [cytoplasm]

4247. YDR261C_M8_COPII_common_ERGLA_Ypt1p_Uso1p_bug1p_Bet3p_Bet5p_Trs20p_Trs23p_Trs31p_Trs33p COPII fusion
   H2O [cytoplasm] + GTP [cytoplasm] + YDR261C_M8_COP_coated [cytoplasm] -> H+ [cytoplasm] + phosphate [cytoplasm] + GDP [cytoplasm] + YDR261C_M8 [Golgi]

4248. YDR261C M8 GNG G4 mature LDSV Arf1p Sec3p Sec5p Sec6p Sec8p Sec10p Sec15p Exo70p Exo84p Sec4p Chc1p Clc1p
   H2O [cytoplasm] + GTP [cytoplasm] + YDR261C_M8_GNG_G4_mature [Golgi] -> H+ [cytoplasm] + phosphate [cytoplasm] + GDP [cytoplasm] + YDR261C_folding [cell envelope]

4249. r_0370_1_complex_formation
   YDR261C_folding [cell envelope] -> r_0370_1_complex [cytoplasm]

4250. Importing YDR268W into m
   YDR268W_peptide [cytoplasm] -> YDR268W_peptide [mitochondrion]

4251. export YDR268W subunit from m
   YDR268W_subunit [mitochondrion] -> YDR268W_subunit [cytoplasm]

4252. YDR270W_Post_translation_PSTA_sec_BIP_NEFS_complex
   25 H2O [cytoplasm] + 25 ATP [cytoplasm] + YDR270W_translocate_3 [cytoplasm] -> 25 H+ [cytoplasm] + 25 phosphate [cytoplasm] + 25 ADP [cytoplasm] + YDR270W [endoplasmic reticulum]

4253. YDR270W_Survaliancecplx formation of misfoled protein_Yos9p_Hrd1p_Hrd3p
   8 Ubiquitin_for_Transfer [cytoplasm] + YDR270W_misf_G5 [endoplasmic reticulum] -> 8 Ubiquitin [cytoplasm] + YDR270W_misf_G6 [cytoplasm]

4254. YDR270W_COPII_common_ERGLA_Sec12p_Sar1p_Sec23p_Sec24p_Erv29p COPII formation
   YDR270W_COP_coated [endoplasmic reticulum] -> YDR270W_COP_coated [cytoplasm]

4255. YDR270W_COPII_common_ERGLA_Ypt1p_Uso1p_bug1p_Bet3p_Bet5p_Trs20p_Trs23p_Trs31p_Trs33p COPII fusion
   H2O [cytoplasm] + GTP [cytoplasm] + YDR270W_COP_coated [cytoplasm] -> H+ [cytoplasm] + phosphate [cytoplasm] + GDP [cytoplasm] + YDR270W [Golgi]

4256. YDR284C Signal peptidase
   H2O [cytoplasm] + YDR284C_translocate_3 [cytoplasm] -> YDR284C [endoplasmic reticulum] + YDR284C_sp [endoplasmic reticulum]

4257. YDR284C_export sp to cytosol
   YDR284C_sp [endoplasmic reticulum] -> YDR284C_sp [cytoplasm]

4258. YDR284C_Survaliancecplx formation of misfoled protein_Yos9p_Hrd1p_Hrd3p
   8 Ubiquitin_for_Transfer [cytoplasm] + YDR284C_misf_G5 [endoplasmic reticulum] -> 8 Ubiquitin [cytoplasm] + YDR284C_misf_G6 [cytoplasm]

4259. YDR284C_COPII_common_ERGLA_Sec12p_Sar1p_Sec23p_Sec24p_Erv29p COPII formation
   YDR284C_COP_coated [endoplasmic reticulum] -> YDR284C_COP_coated [cytoplasm]

4260. YDR284C_COPII_common_ERGLA_Ypt1p_Uso1p_bug1p_Bet3p_Bet5p_Trs20p_Trs23p_Trs31p_Trs33p COPII fusion
   H2O [cytoplasm] + GTP [cytoplasm] + YDR284C_COP_coated [cytoplasm] -> H+ [cytoplasm] + phosphate [cytoplasm] + GDP [cytoplasm] + YDR284C [Golgi]

4261. YDR284C mature LDSV Arf1p Sec3p Sec5p Sec6p Sec8p Sec10p Sec15p Exo70p Exo84p Sec4p Chc1p Clc1p
   H2O [cytoplasm] + GTP [cytoplasm] + YDR284C_mature [Golgi] -> H+ [cytoplasm] + phosphate [cytoplasm] + GDP [cytoplasm] + YDR284C_folding [cell envelope]

4262. r_2352_complex_formation
   YDR284C_folding [cell envelope] -> r_2352_complex [cytoplasm]

4263. r_2353_complex_formation
   YDR284C_folding [cell envelope] -> r_2353_complex [cytoplasm]

4264. r_2354_complex_formation
   YDR284C_folding [cell envelope] -> r_2354_complex [cytoplasm]

4265. r_2355_complex_formation
   YDR284C_folding [cell envelope] -> r_2355_complex [cytoplasm]

4266. r_2356_complex_formation
   YDR284C_folding [cell envelope] -> r_2356_complex [cytoplasm]

4267. r_2357_complex_formation
   YDR284C_folding [cell envelope] -> r_2357_complex [cytoplasm]

4268. r_2358_complex_formation
   YDR284C_folding [cell envelope] -> r_2358_complex [cytoplasm]

4269. r_2359_complex_formation
   YDR284C_folding [cell envelope] -> r_2359_complex [cytoplasm]

4270. r_3224_complex_formation
   YDR284C_folding [cell envelope] -> r_3224_complex [cytoplasm]

4271. r_3225_complex_formation
   YDR284C_folding [cell envelope] -> r_3225_complex [cytoplasm]

4272. r_3226_complex_formation
   YDR284C_folding [cell envelope] -> r_3226_complex [cytoplasm]

4273. r_3227_complex_formation
   YDR284C_folding [cell envelope] -> r_3227_complex [cytoplasm]

4274. r_3228_complex_formation
   YDR284C_folding [cell envelope] -> r_3228_complex [cytoplasm]

4275. r_3229_complex_formation
   YDR284C_folding [cell envelope] -> r_3229_complex [cytoplasm]

4276. r_3230_complex_formation
   YDR284C_folding [cell envelope] -> r_3230_complex [cytoplasm]

4277. r_3231_complex_formation
   YDR284C_folding [cell envelope] -> r_3231_complex [cytoplasm]

4278. r_3244_complex_formation
   YDR284C_folding [cell envelope] -> r_3244_complex [cytoplasm]

4279. r_3245_complex_formation
   YDR284C_folding [cell envelope] -> r_3245_complex [cytoplasm]

4280. r_3246_complex_formation
   YDR284C_folding [cell envelope] -> r_3246_complex [cytoplasm]

4281. r_3247_complex_formation
   YDR284C_folding [cell envelope] -> r_3247_complex [cytoplasm]

4282. YDR294C_Post_translation_PSTA_sec_BIP_NEFS_complex
   15 H2O [cytoplasm] + 15 ATP [cytoplasm] + YDR294C_translocate_3 [cytoplasm] -> 15 H+ [cytoplasm] + 15 phosphate [cytoplasm] + 15 ADP [cytoplasm] + YDR294C [endoplasmic reticulum]

4283. YDR294C_Survaliancecplx formation of misfoled protein_Yos9p_Hrd1p_Hrd3p
   8 Ubiquitin_for_Transfer [cytoplasm] + YDR294C_misf_G5 [endoplasmic reticulum] -> 8 Ubiquitin [cytoplasm] + YDR294C_misf_G6 [cytoplasm]

4284. YDR294C_COPII_common_ERGLA_Sec12p_Sar1p_Sec23p_Sec24p_Erv29p COPII formation
   YDR294C_COP_coated [endoplasmic reticulum] -> YDR294C_COP_coated [cytoplasm]

4285. YDR294C_COPII_common_ERGLA_Ypt1p_Uso1p_bug1p_Bet3p_Bet5p_Trs20p_Trs23p_Trs31p_Trs33p COPII fusion
   H2O [cytoplasm] + GTP [cytoplasm] + YDR294C_COP_coated [cytoplasm] -> H+ [cytoplasm] + phosphate [cytoplasm] + GDP [cytoplasm] + YDR294C [Golgi]

4286. YDR294C mature GLER COPI formation Arf1p Gea1p Gea2p Rer1p Erd2p Cop1p Sec26p Sec27p Sec21p Ret2p Sec28p Ret3p
   2 H2O [cytoplasm] + 2 GTP [cytoplasm] + YDR294C_mature [Golgi] -> 2 H+ [cytoplasm] + 2 phosphate [cytoplasm] + 2 GDP [cytoplasm] + YDR294C_mature_COPI_G1 [cytoplasm]

4287. YDR294C mature GLER COPI uncoating and fission Rer1p Ret2p Cop1p Sec27p Sec21p Bet1p
   YDR294C_mature_COPI_G1 [cytoplasm] -> YDR294C_mature [endoplasmic reticulum]

4288. YDR297W_Post_translation_PSTA_sec_BIP_NEFS_complex
   9 H2O [cytoplasm] + 9 ATP [cytoplasm] + YDR297W_translocate_3 [cytoplasm] -> 9 H+ [cytoplasm] + 9 phosphate [cytoplasm] + 9 ADP [cytoplasm] + YDR297W [endoplasmic reticulum]

4289. YDR297W_ERADM_sec_Sbh1p_Sss1p_Ssh1p_Cdc48p_Ubx2p_Ufd1p_Npl4p_complex
   8 Ubiquitin_for_Transfer [cytoplasm] + YDR297W_misf_G5 [endoplasmic reticulum] -> 8 Ubiquitin [cytoplasm] + YDR297W_misf_G6 [cytoplasm]

4290. YDR297W_COPII_common_ERGLA_Sec12p_Sar1p_Sec23p_Sec24p_Erv29p COPII formation
   YDR297W_COP_coated [endoplasmic reticulum] -> YDR297W_COP_coated [cytoplasm]

4291. YDR297W_COPII_common_ERGLA_Ypt1p_Uso1p_bug1p_Bet3p_Bet5p_Trs20p_Trs23p_Trs31p_Trs33p COPII fusion
   H2O [cytoplasm] + GTP [cytoplasm] + YDR297W_COP_coated [cytoplasm] -> H+ [cytoplasm] + phosphate [cytoplasm] + GDP [cytoplasm] + YDR297W [Golgi]

4292. YDR297W mature GLER COPI formation Arf1p Gea1p Gea2p Rer1p Erd2p Cop1p Sec26p Sec27p Sec21p Ret2p Sec28p Ret3p
   2 H2O [cytoplasm] + 2 GTP [cytoplasm] + YDR297W_mature [Golgi] -> 2 H+ [cytoplasm] + 2 phosphate [cytoplasm] + 2 GDP [cytoplasm] + YDR297W_mature_COPI_G1 [cytoplasm]

4293. YDR297W mature GLER COPI uncoating and fission Rer1p Ret2p Cop1p Sec27p Sec21p Bet1p
   YDR297W_mature_COPI_G1 [cytoplasm] -> YDR297W_mature [endoplasmic reticulum]

4294. YDR297W_mature_GLER3_final demand
   YDR297W_mature [endoplasmic reticulum] -> YDR297W_folding [endoplasmic reticulum membrane]

4295. r_0259_complex_formation
   YDR297W_folding [endoplasmic reticulum membrane] -> r_0259_complex [cytoplasm]

4296. r_0261_complex_formation
   YDR297W_folding [endoplasmic reticulum membrane] -> r_0261_complex [cytoplasm]

4297. r_0922_complex_formation
   YDR297W_folding [endoplasmic reticulum membrane] -> r_0922_complex [cytoplasm]

4298. Importing YDR298C into m
   YDR298C_peptide [cytoplasm] -> YDR298C_peptide [mitochondrion]

4299. export YDR298C subunit from m
   YDR298C_subunit [mitochondrion] -> YDR298C_subunit [cytoplasm]

4300. YDR302W_Post_translation_PSTA_sec_BIP_NEFS_complex
   6 H2O [cytoplasm] + 6 ATP [cytoplasm] + YDR302W_translocate_3 [cytoplasm] -> 6 H+ [cytoplasm] + 6 phosphate [cytoplasm] + 6 ADP [cytoplasm] + YDR302W [endoplasmic reticulum]

4301. YDR302W_ERADM_sec_Sbh1p_Sss1p_Ssh1p_Cdc48p_Ubx2p_Ufd1p_Npl4p_complex
   8 Ubiquitin_for_Transfer [cytoplasm] + YDR302W_misf_G5 [endoplasmic reticulum] -> 8 Ubiquitin [cytoplasm] + YDR302W_misf_G6 [cytoplasm]

4302. YDR302W_COPII_common_ERGLA_Sec12p_Sar1p_Sec23p_Sec24p_Erv29p COPII formation
   YDR302W_COP_coated [endoplasmic reticulum] -> YDR302W_COP_coated [cytoplasm]

4303. YDR302W_COPII_common_ERGLA_Ypt1p_Uso1p_bug1p_Bet3p_Bet5p_Trs20p_Trs23p_Trs31p_Trs33p COPII fusion
   H2O [cytoplasm] + GTP [cytoplasm] + YDR302W_COP_coated [cytoplasm] -> H+ [cytoplasm] + phosphate [cytoplasm] + GDP [cytoplasm] + YDR302W [Golgi]

4304. YDR302W mature GLER COPI formation Arf1p Gea1p Gea2p Rer1p Erd2p Cop1p Sec26p Sec27p Sec21p Ret2p Sec28p Ret3p
   2 H2O [cytoplasm] + 2 GTP [cytoplasm] + YDR302W_mature [Golgi] -> 2 H+ [cytoplasm] + 2 phosphate [cytoplasm] + 2 GDP [cytoplasm] + YDR302W_mature_COPI_G1 [cytoplasm]

4305. YDR302W mature GLER COPI uncoating and fission Rer1p Ret2p Cop1p Sec27p Sec21p Bet1p
   YDR302W_mature_COPI_G1 [cytoplasm] -> YDR302W_mature [endoplasmic reticulum]

4306. YDR302W_mature_GLER3_final demand
   YDR302W_mature [endoplasmic reticulum] -> YDR302W_folding [endoplasmic reticulum membrane]

4307. r_0523_1_fwd_complex_formation
   YDR302W_folding [endoplasmic reticulum membrane] -> r_0523_1_fwd_complex [cytoplasm]

4308. r_0523_1_rvs_complex_formation
   YDR302W_folding [endoplasmic reticulum membrane] -> r_0523_1_rvs_complex [cytoplasm]

4309. r_4709_2_complex_formation
   YDR302W_folding [endoplasmic reticulum membrane] -> r_4709_2_complex [cytoplasm]

4310. r_4710_2_complex_formation
   YDR302W_folding [endoplasmic reticulum membrane] -> r_4710_2_complex [cytoplasm]

4311. Importing YDR315C into n
   YDR315C_peptide [cytoplasm] -> YDR315C_peptide [nucleus]

4312. export YDR315C subunit from n
   YDR315C_subunit [nucleus] -> YDR315C_subunit [cytoplasm]

4313. Importing YDR322C_A into m
   YDR322C_A_peptide [cytoplasm] -> YDR322C_A_peptide [mitochondrion]

4314. export YDR322C_A subunit from m
   YDR322C_A_subunit [mitochondrion] -> YDR322C_A_subunit [cytoplasm]

4315. YDR342C_Post_translation_PSTA_sec_BIP_NEFS_complex
   14 H2O [cytoplasm] + 14 ATP [cytoplasm] + YDR342C_translocate_3 [cytoplasm] -> 14 H+ [cytoplasm] + 14 phosphate [cytoplasm] + 14 ADP [cytoplasm] + YDR342C [endoplasmic reticulum]

4316. YDR342C_M9_Survaliancecplx formation of misfoled protein_Yos9p_Hrd1p_Hrd3p
   8 Ubiquitin_for_Transfer [cytoplasm] + YDR342C_M9_misf_G5 [endoplasmic reticulum] -> 8 Ubiquitin [cytoplasm] + YDR342C_M9_misf_G6 [cytoplasm]

4317. YDR342C M9 ERAD sec Dsk2p Rad23p Png1p Uba1p complex
   YDR342C_M9_misf_G6 [cytoplasm] -> 4 N-acetyl-alpha-D-glucosamine 1-phosphate [cytoplasm] + 14 D-mannose [endoplasmic reticulum] + YDR342C_misfolding [cytoplasm]

4318. YDR342C_M8_COPII_common_ERGLA_Sec12p_Sar1p_Sec23p_Sec24p_Erv29p COPII formation
   YDR342C_M8_COP_coated [endoplasmic reticulum] -> YDR342C_M8_COP_coated [cytoplasm]

4319. YDR342C_M8_COPII_common_ERGLA_Ypt1p_Uso1p_bug1p_Bet3p_Bet5p_Trs20p_Trs23p_Trs31p_Trs33p COPII fusion
   H2O [cytoplasm] + GTP [cytoplasm] + YDR342C_M8_COP_coated [cytoplasm] -> H+ [cytoplasm] + phosphate [cytoplasm] + GDP [cytoplasm] + YDR342C_M8 [Golgi]

4320. YDR342C M8 GNG G4 mature LDSV Arf1p Sec3p Sec5p Sec6p Sec8p Sec10p Sec15p Exo70p Exo84p Sec4p Chc1p Clc1p
   H2O [cytoplasm] + GTP [cytoplasm] + YDR342C_M8_GNG_G4_mature [Golgi] -> H+ [cytoplasm] + phosphate [cytoplasm] + GDP [cytoplasm] + YDR342C_folding [cell envelope]

4321. r_1134_2_complex_formation
   YDR342C_folding [cell envelope] -> r_1134_2_complex [cytoplasm]

4322. r_1139_2_complex_formation
   YDR342C_folding [cell envelope] -> r_1139_2_complex [cytoplasm]

4323. r_1166_3_complex_formation
   YDR342C_folding [cell envelope] -> r_1166_3_complex [cytoplasm]

4324. r_1707_1_fwd_complex_formation
   YDR342C_folding [cell envelope] -> r_1707_1_fwd_complex [cytoplasm]

4325. r_1707_1_rvs_complex_formation
   YDR342C_folding [cell envelope] -> r_1707_1_rvs_complex [cytoplasm]

4326. r_1877_1_fwd_complex_formation
   YDR342C_folding [cell envelope] -> r_1877_1_fwd_complex [cytoplasm]

4327. r_1877_1_rvs_complex_formation
   YDR342C_folding [cell envelope] -> r_1877_1_rvs_complex [cytoplasm]

4328. r_1910_2_fwd_complex_formation
   YDR342C_folding [cell envelope] -> r_1910_2_fwd_complex [cytoplasm]

4329. r_1910_2_rvs_complex_formation
   YDR342C_folding [cell envelope] -> r_1910_2_rvs_complex [cytoplasm]

4330. r_2041_1_complex_formation
   YDR342C_folding [cell envelope] -> r_2041_1_complex [cytoplasm]

4331. r_4395_2_fwd_complex_formation
   YDR342C_folding [cell envelope] -> r_4395_2_fwd_complex [cytoplasm]

4332. r_4395_2_rvs_complex_formation
   YDR342C_folding [cell envelope] -> r_4395_2_rvs_complex [cytoplasm]

4333. r_4468_1_fwd_complex_formation
   YDR342C_folding [cell envelope] -> r_4468_1_fwd_complex [cytoplasm]

4334. r_4468_1_rvs_complex_formation
   YDR342C_folding [cell envelope] -> r_4468_1_rvs_complex [cytoplasm]

4335. YDR343C_Post_translation_PSTA_sec_BIP_NEFS_complex
   14 H2O [cytoplasm] + 14 ATP [cytoplasm] + YDR343C_translocate_3 [cytoplasm] -> 14 H+ [cytoplasm] + 14 phosphate [cytoplasm] + 14 ADP [cytoplasm] + YDR343C [endoplasmic reticulum]

4336. YDR343C_M9_Survaliancecplx formation of misfoled protein_Yos9p_Hrd1p_Hrd3p
   8 Ubiquitin_for_Transfer [cytoplasm] + YDR343C_M9_misf_G5 [endoplasmic reticulum] -> 8 Ubiquitin [cytoplasm] + YDR343C_M9_misf_G6 [cytoplasm]

4337. YDR343C M9 ERAD sec Dsk2p Rad23p Png1p Uba1p complex
   YDR343C_M9_misf_G6 [cytoplasm] -> 4 N-acetyl-alpha-D-glucosamine 1-phosphate [cytoplasm] + 14 D-mannose [endoplasmic reticulum] + YDR343C_misfolding [cytoplasm]

4338. YDR343C_M8_COPII_common_ERGLA_Sec12p_Sar1p_Sec23p_Sec24p_Erv29p COPII formation
   YDR343C_M8_COP_coated [endoplasmic reticulum] -> YDR343C_M8_COP_coated [cytoplasm]

4339. YDR343C_M8_COPII_common_ERGLA_Ypt1p_Uso1p_bug1p_Bet3p_Bet5p_Trs20p_Trs23p_Trs31p_Trs33p COPII fusion
   H2O [cytoplasm] + GTP [cytoplasm] + YDR343C_M8_COP_coated [cytoplasm] -> H+ [cytoplasm] + phosphate [cytoplasm] + GDP [cytoplasm] + YDR343C_M8 [Golgi]

4340. YDR343C M8 GNG G4 mature LDSV Arf1p Sec3p Sec5p Sec6p Sec8p Sec10p Sec15p Exo70p Exo84p Sec4p Chc1p Clc1p
   H2O [cytoplasm] + GTP [cytoplasm] + YDR343C_M8_GNG_G4_mature [Golgi] -> H+ [cytoplasm] + phosphate [cytoplasm] + GDP [cytoplasm] + YDR343C_folding [cell envelope]

4341. r_1134_3_complex_formation
   YDR343C_folding [cell envelope] -> r_1134_3_complex [cytoplasm]

4342. r_1139_3_complex_formation
   YDR343C_folding [cell envelope] -> r_1139_3_complex [cytoplasm]

4343. r_1166_4_complex_formation
   YDR343C_folding [cell envelope] -> r_1166_4_complex [cytoplasm]

4344. r_1910_3_fwd_complex_formation
   YDR343C_folding [cell envelope] -> r_1910_3_fwd_complex [cytoplasm]

4345. r_1910_3_rvs_complex_formation
   YDR343C_folding [cell envelope] -> r_1910_3_rvs_complex [cytoplasm]

4346. r_4395_3_fwd_complex_formation
   YDR343C_folding [cell envelope] -> r_4395_3_fwd_complex [cytoplasm]

4347. r_4395_3_rvs_complex_formation
   YDR343C_folding [cell envelope] -> r_4395_3_rvs_complex [cytoplasm]

4348. YDR345C_Post_translation_PSTA_sec_BIP_NEFS_complex
   14 H2O [cytoplasm] + 14 ATP [cytoplasm] + YDR345C_translocate_3 [cytoplasm] -> 14 H+ [cytoplasm] + 14 phosphate [cytoplasm] + 14 ADP [cytoplasm] + YDR345C [endoplasmic reticulum]

4349. YDR345C_M9_Survaliancecplx formation of misfoled protein_Yos9p_Hrd1p_Hrd3p
   8 Ubiquitin_for_Transfer [cytoplasm] + YDR345C_M9_misf_G5 [endoplasmic reticulum] -> 8 Ubiquitin [cytoplasm] + YDR345C_M9_misf_G6 [cytoplasm]

4350. YDR345C M9 ERAD sec Dsk2p Rad23p Png1p Uba1p complex
   YDR345C_M9_misf_G6 [cytoplasm] -> 4 N-acetyl-alpha-D-glucosamine 1-phosphate [cytoplasm] + 14 D-mannose [endoplasmic reticulum] + YDR345C_misfolding [cytoplasm]

4351. YDR345C_M8_COPII_common_ERGLA_Sec12p_Sar1p_Sec23p_Sec24p_Erv29p COPII formation
   YDR345C_M8_COP_coated [endoplasmic reticulum] -> YDR345C_M8_COP_coated [cytoplasm]

4352. YDR345C_M8_COPII_common_ERGLA_Ypt1p_Uso1p_bug1p_Bet3p_Bet5p_Trs20p_Trs23p_Trs31p_Trs33p COPII fusion
   H2O [cytoplasm] + GTP [cytoplasm] + YDR345C_M8_COP_coated [cytoplasm] -> H+ [cytoplasm] + phosphate [cytoplasm] + GDP [cytoplasm] + YDR345C_M8 [Golgi]

4353. YDR345C M8 GNG G4 mature LDSV Arf1p Sec3p Sec5p Sec6p Sec8p Sec10p Sec15p Exo70p Exo84p Sec4p Chc1p Clc1p
   H2O [cytoplasm] + GTP [cytoplasm] + YDR345C_M8_GNG_G4_mature [Golgi] -> H+ [cytoplasm] + phosphate [cytoplasm] + GDP [cytoplasm] + YDR345C_folding [cell envelope]

4354. r_1134_4_complex_formation
   YDR345C_folding [cell envelope] -> r_1134_4_complex [cytoplasm]

4355. r_1139_4_complex_formation
   YDR345C_folding [cell envelope] -> r_1139_4_complex [cytoplasm]

4356. r_1166_5_complex_formation
   YDR345C_folding [cell envelope] -> r_1166_5_complex [cytoplasm]

4357. r_1910_4_fwd_complex_formation
   YDR345C_folding [cell envelope] -> r_1910_4_fwd_complex [cytoplasm]

4358. r_1910_4_rvs_complex_formation
   YDR345C_folding [cell envelope] -> r_1910_4_rvs_complex [cytoplasm]

4359. r_4395_4_fwd_complex_formation
   YDR345C_folding [cell envelope] -> r_4395_4_fwd_complex [cytoplasm]

4360. r_4395_4_rvs_complex_formation
   YDR345C_folding [cell envelope] -> r_4395_4_rvs_complex [cytoplasm]

4361. YDR352W Signal peptidase
   H2O [cytoplasm] + YDR352W_translocate_3 [cytoplasm] -> YDR352W [endoplasmic reticulum] + YDR352W_sp [endoplasmic reticulum]

4362. YDR352W_export sp to cytosol
   YDR352W_sp [endoplasmic reticulum] -> YDR352W_sp [cytoplasm]

4363. YDR352W_Survaliancecplx formation of misfoled protein_Yos9p_Hrd1p_Hrd3p
   8 Ubiquitin_for_Transfer [cytoplasm] + YDR352W_misf_G5 [endoplasmic reticulum] -> 8 Ubiquitin [cytoplasm] + YDR352W_misf_G6 [cytoplasm]

4364. YDR352W_COPII_common_ERGLA_Sec12p_Sar1p_Sec23p_Sec24p_Erv29p COPII formation
   YDR352W_COP_coated [endoplasmic reticulum] -> YDR352W_COP_coated [cytoplasm]

4365. YDR352W_COPII_common_ERGLA_Ypt1p_Uso1p_bug1p_Bet3p_Bet5p_Trs20p_Trs23p_Trs31p_Trs33p COPII fusion
   H2O [cytoplasm] + GTP [cytoplasm] + YDR352W_COP_coated [cytoplasm] -> H+ [cytoplasm] + phosphate [cytoplasm] + GDP [cytoplasm] + YDR352W [Golgi]

4366. YDR352W_mature_Direct vacuol transit pathway_Apl6p_Aps3p_Apm3p_Apl5p_Vam3p_Clc1p_Chc1p_Arf1p_Swa2p_Vps1p
   4 H2O [cytoplasm] + 4 GTP [cytoplasm] + YDR352W_mature [Golgi] -> 4 H+ [cytoplasm] + 4 phosphate [cytoplasm] + 4 GDP [cytoplasm] + YDR352W_folding [vacuolar membrane]

4367. r_4161_2_fwd_complex_formation
   YDR352W_folding [vacuolar membrane] -> r_4161_2_fwd_complex [cytoplasm]

4368. r_4161_2_rvs_complex_formation
   YDR352W_folding [vacuolar membrane] -> r_4161_2_rvs_complex [cytoplasm]

4369. r_4162_2_fwd_complex_formation
   YDR352W_folding [vacuolar membrane] -> r_4162_2_fwd_complex [cytoplasm]

4370. r_4162_2_rvs_complex_formation
   YDR352W_folding [vacuolar membrane] -> r_4162_2_rvs_complex [cytoplasm]

4371. r_4163_2_fwd_complex_formation
   YDR352W_folding [vacuolar membrane] -> r_4163_2_fwd_complex [cytoplasm]

4372. r_4163_2_rvs_complex_formation
   YDR352W_folding [vacuolar membrane] -> r_4163_2_rvs_complex [cytoplasm]

4373. YDR353W_Post_translation_PSTA_sec_BIP_NEFS_complex
   8 H2O [cytoplasm] + 8 ATP [cytoplasm] + YDR353W_translocate_3 [cytoplasm] -> 8 H+ [cytoplasm] + 8 phosphate [cytoplasm] + 8 ADP [cytoplasm] + YDR353W [endoplasmic reticulum]

4374. YDR353W_DSB_Survaliancecplx formation of misfoled protein_Yos9p_Hrd1p_Hrd3p
   8 Ubiquitin_for_Transfer [cytoplasm] + YDR353W_DSB_misf_G5 [endoplasmic reticulum] -> 8 Ubiquitin [cytoplasm] + YDR353W_DSB_misf_G6 [cytoplasm]

4375. YDR353W_DSB_COPII_common_ERGLA_Sec12p_Sar1p_Sec23p_Sec24p_Erv29p COPII formation
   YDR353W_DSB_COP_coated [endoplasmic reticulum] -> YDR353W_DSB_COP_coated [cytoplasm]

4376. YDR353W_DSB_COPII_common_ERGLA_Ypt1p_Uso1p_bug1p_Bet3p_Bet5p_Trs20p_Trs23p_Trs31p_Trs33p COPII fusion
   H2O [cytoplasm] + GTP [cytoplasm] + YDR353W_DSB_COP_coated [cytoplasm] -> H+ [cytoplasm] + phosphate [cytoplasm] + GDP [cytoplasm] + YDR353W_DSB [Golgi]

4377. YDR353W DSB mature transportFromGolgiToOthercompartment
   YDR353W_DSB_mature [Golgi] -> YDR353W_folding [cytoplasm]

4378. r_1038_1_complex_formation
   2 YGR209C_folding [Golgi membrane] + 2 YDR353W_folding [cytoplasm] -> r_1038_1_complex [cytoplasm]